Biosynthesis of amino acids - Sphingobacterium siyangense
KEGG pathway ssiy01230
Organism: Sphingobacterium siyangense (Prokaryotes > Bacteria > Bacteroidota > Sphingobacterium)
Derived from the reference map by orthology, which does not show that the pathway is active here.
Class: Pathway map

Lysine biosynthesis, DAP aminotransferase pathway, aspartate => lysine (module M00527, complete in this genome)
(1) L-Aspartate => 4-Phospho-L-aspartate. ATP + L-Aspartate <=> ADP + 4-Phospho-L-aspartate (R00480, EC 2.7.2.4). Catalysed by aspartate kinase: JVX97_18670, JVX97_21770; bifunctional aspartokinase / homoserine dehydrogenase 1: thrA (JVX97_06835).
(2) 4-Phospho-L-aspartate => L-Aspartate 4-semialdehyde. L-Aspartate 4-semialdehyde + Orthophosphate + NADP+ <=> 4-Phospho-L-aspartate + NADPH + H+ (R02291, EC 1.2.1.11). Catalysed by aspartate-semialdehyde dehydrogenase: JVX97_04220.
(3) L-Aspartate 4-semialdehyde => (2S,4S)-4-Hydroxy-2,3,4,5-tetrahydrodipicolinate. L-Aspartate 4-semialdehyde + Pyruvate <=> (2S,4S)-4-Hydroxy-2,3,4,5-tetrahydrodipicolinate + H2O (R10147, EC 4.3.3.7). Catalysed by 4-hydroxy-tetrahydrodipicolinate synthase: JVX97_07850.
(4) (2S,4S)-4-Hydroxy-2,3,4,5-tetrahydrodipicolinate => 2,3,4,5-Tetrahydrodipicolinate. 2,3,4,5-Tetrahydrodipicolinate + NAD+ + H2O <=> (2S,4S)-4-Hydroxy-2,3,4,5-tetrahydrodipicolinate + NADH + H+ (R04198, EC 1.17.1.8). Catalysed by 4-hydroxy-tetrahydrodipicolinate reductase: dapB (JVX97_04665), JVX97_13100, dapB (JVX97_19175). Alternatively: 2,3,4,5-Tetrahydrodipicolinate + NADP+ + H2O <=> (2S,4S)-4-Hydroxy-2,3,4,5-tetrahydrodipicolinate + NADPH + H+ (R04199, EC 1.17.1.8). Catalysed by 4-hydroxy-tetrahydrodipicolinate reductase: dapB, JVX97_13100.
(5) 2,3,4,5-Tetrahydrodipicolinate => LL-2,6-Diaminoheptanedioate. LL-2,6-Diaminoheptanedioate + 2-Oxoglutarate <=> 2,3,4,5-Tetrahydrodipicolinate + L-Glutamate + H2O (R07613, EC 2.6.1.83). Catalysed by LL-diaminopimelate aminotransferase: JVX97_11755.
(6) LL-2,6-Diaminoheptanedioate <=> meso-2,6-Diaminoheptanedioate (R02735, EC 5.1.1.7). Catalysed by diaminopimelate epimerase: JVX97_04735.
(7) meso-2,6-Diaminoheptanedioate => L-Lysine. meso-2,6-Diaminoheptanedioate <=> L-Lysine + CO2 (R00451, EC 4.1.1.20). Catalysed by diaminopimelate decarboxylase: lysA (JVX97_21765).

Histidine biosynthesis, PRPP => histidine (module M00026, complete in this genome)
(1) 5-Phospho-alpha-D-ribose 1-diphosphate => 1-(5-Phospho-D-ribosyl)-ATP. 1-(5-Phospho-D-ribosyl)-ATP + Diphosphate <=> ATP + 5-Phospho-alpha-D-ribose 1-diphosphate (R01071, EC 2.4.2.17). Catalysed by ATP phosphoribosyltransferase: JVX97_12235.
(2) 1-(5-Phospho-D-ribosyl)-ATP => Phosphoribosyl-AMP. 1-(5-Phospho-D-ribosyl)-ATP + H2O <=> Phosphoribosyl-AMP + Diphosphate (R04035, EC 3.6.1.31). Catalysed by phosphoribosyl-AMP cyclohydrolase / phosphoribosyl-ATP pyrophosphohydrolase: JVX97_28360.
(3) Phosphoribosyl-AMP => 5-(5-Phospho-D-ribosylaminoformimino)-1-(5-phosphoribosyl)-imidazole-4-carboxamide. Phosphoribosyl-AMP + H2O <=> 5-(5-Phospho-D-ribosylaminoformimino)-1-(5-phosphoribosyl)-imidazole-4-carboxamide (R04037, EC 3.5.4.19). Catalysed by phosphoribosyl-AMP cyclohydrolase / phosphoribosyl-ATP pyrophosphohydrolase: JVX97_28360.
(4) 5-(5-Phospho-D-ribosylaminoformimino)-1-(5-phosphoribosyl)-imidazole-4-carboxamide <=> N-(5'-Phospho-D-1'-ribulosylformimino)-5-amino-1-(5''-phospho-D-ribosyl)-4-imidazolecarboxamide (R04640, EC 5.3.1.16). Catalysed by phosphoribosylformimino-5-aminoimidazole carboxamide ribotide isomerase: JVX97_28370.
(5) N-(5'-Phospho-D-1'-ribulosylformimino)-5-amino-1-(5''-phospho-D-ribosyl)-4-imidazolecarboxamide => D-erythro-1-(Imidazol-4-yl)glycerol 3-phosphate. N-(5'-Phospho-D-1'-ribulosylformimino)-5-amino-1-(5''-phospho-D-ribosyl)-4-imidazolecarboxamide + L-Glutamine <=> D-erythro-1-(Imidazol-4-yl)glycerol 3-phosphate + 1-(5'-Phosphoribosyl)-5-amino-4-imidazolecarboxamide + L-Glutamate (R04558, EC 4.3.2.10). Catalysed by imidazole glycerol-phosphate synthase subunit HisF: hisF (JVX97_28365); imidazole glycerol-phosphate synthase subunit HisH: hisH (JVX97_28375).
(6) D-erythro-1-(Imidazol-4-yl)glycerol 3-phosphate => 3-(Imidazol-4-yl)-2-oxopropyl phosphate. D-erythro-1-(Imidazol-4-yl)glycerol 3-phosphate <=> 3-(Imidazol-4-yl)-2-oxopropyl phosphate + H2O (R03457, EC 4.2.1.19). Catalysed by imidazoleglycerol-phosphate dehydratase / histidinol-phosphatase: hisB (JVX97_28380).
(7) 3-(Imidazol-4-yl)-2-oxopropyl phosphate => L-Histidinol phosphate. L-Histidinol phosphate + 2-Oxoglutarate <=> 3-(Imidazol-4-yl)-2-oxopropyl phosphate + L-Glutamate (R03243, EC 2.6.1.9). Catalysed by histidinol-phosphate aminotransferase: hisC (JVX97_28385).
(8) L-Histidinol phosphate => L-Histidinol. L-Histidinol phosphate + H2O <=> L-Histidinol + Orthophosphate (R03013, EC 3.1.3.15). Catalysed by imidazoleglycerol-phosphate dehydratase / histidinol-phosphatase: hisB.
(9) L-Histidinol => L-Histidinal. L-Histidinol + NAD+ <=> L-Histidinal + NADH + H+ (R03012, EC 1.1.1.23). Catalysed by histidinol dehydrogenase: hisD (JVX97_12230).
(10) L-Histidinal => L-Histidine. L-Histidinal + H2O + NAD+ <=> L-Histidine + NADH + H+ (R01163, EC 1.1.1.23). Catalysed by histidinol dehydrogenase: hisD.

Tryptophan biosynthesis, chorismate => tryptophan (module M00023, complete in this genome)
(1) Chorismate => Anthranilate. Chorismate + Ammonia <=> Anthranilate + Pyruvate + H2O (R00985, EC 4.1.3.27). Catalysed by anthranilate synthase component I: JVX97_00870; anthranilate synthase component II: JVX97_00880. Alternatively: Chorismate + L-Glutamine <=> Anthranilate + Pyruvate + L-Glutamate (R00986, EC 4.1.3.27). Catalysed by anthranilate synthase component I: JVX97_00870; anthranilate synthase component II: JVX97_00880.
(2) Anthranilate => N-(5-Phospho-D-ribosyl)anthranilate. N-(5-Phospho-D-ribosyl)anthranilate + Diphosphate <=> Anthranilate + 5-Phospho-alpha-D-ribose 1-diphosphate (R01073, EC 2.4.2.18). Catalysed by anthranilate phosphoribosyltransferase: trpD (JVX97_27605).
(3) N-(5-Phospho-D-ribosyl)anthranilate <=> 1-(2-Carboxyphenylamino)-1-deoxy-D-ribulose 5-phosphate (R03509, EC 5.3.1.24). Catalysed by phosphoribosylanthranilate isomerase: JVX97_27610.
(4) 1-(2-Carboxyphenylamino)-1-deoxy-D-ribulose 5-phosphate => Indoleglycerol phosphate. 1-(2-Carboxyphenylamino)-1-deoxy-D-ribulose 5-phosphate <=> Indoleglycerol phosphate + CO2 + H2O (R03508, EC 4.1.1.48). Catalysed by indole-3-glycerol phosphate synthase: trpC (JVX97_00885).
(5) Indoleglycerol phosphate => L-Tryptophan. L-Serine + Indoleglycerol phosphate <=> L-Tryptophan + D-Glyceraldehyde 3-phosphate + H2O (R02722, EC 4.2.1.20). Catalysed by tryptophan synthase alpha chain: JVX97_27620; tryptophan synthase beta chain: trpB (JVX97_15125), trpB (JVX97_27615).

Glycolysis, core module involving three-carbon compounds (module M00002, complete in this genome)
(1) Glycerone phosphate <=> D-Glyceraldehyde 3-phosphate. D-Glyceraldehyde 3-phosphate <=> Glycerone phosphate (R01015, EC 5.3.1.1). Catalysed by triosephosphate isomerase (TIM): JVX97_07675.
(2) D-Glyceraldehyde 3-phosphate <=> 3-Phospho-D-glyceroyl phosphate. D-Glyceraldehyde 3-phosphate + Orthophosphate + NAD+ <=> 3-Phospho-D-glyceroyl phosphate + NADH + H+ (R01061, EC 1.2.1.12). Catalysed by glyceraldehyde 3-phosphate dehydrogenase (phosphorylating): JVX97_01150, gap (JVX97_15065), gap (JVX97_16695), JVX97_20810.
(3) 3-Phospho-D-glyceroyl phosphate <=> 3-Phospho-D-glycerate. ATP + 3-Phospho-D-glycerate <=> ADP + 3-Phospho-D-glyceroyl phosphate (R01512, EC 2.7.2.3). Catalysed by phosphoglycerate kinase: JVX97_23260.
(4) 3-Phospho-D-glycerate <=> 2-Phospho-D-glycerate. 2-Phospho-D-glycerate <=> 3-Phospho-D-glycerate (R01518, EC 5.4.2.11, 5.4.2.12). Catalysed by 2,3-bisphosphoglycerate-dependent phosphoglycerate mutase: JVX97_26935; 2,3-bisphosphoglycerate-independent phosphoglycerate mutase: JVX97_08575.
(5) 2-Phospho-D-glycerate <=> Phosphoenolpyruvate. 2-Phospho-D-glycerate <=> Phosphoenolpyruvate + H2O (R00658, EC 4.2.1.11). Catalysed by enolase 1/2/3: eno (JVX97_11895).
(6) Phosphoenolpyruvate => Pyruvate. ATP + Pyruvate <=> ADP + Phosphoenolpyruvate (R00200, EC 2.7.1.40). Catalysed by pyruvate kinase: pyk (JVX97_00715).

Threonine biosynthesis, aspartate => homoserine => threonine (module M00018, complete in this genome)
(1) L-Aspartate => 4-Phospho-L-aspartate. Reaction R00480 (JVX97_18670, JVX97_21770, thrA), as in step 1 of module M00527.
(2) 4-Phospho-L-aspartate => L-Aspartate 4-semialdehyde. Reaction R02291 (JVX97_04220), as in step 2 of module M00527.
(3) L-Aspartate 4-semialdehyde => L-Homoserine. L-Homoserine + NAD+ <=> L-Aspartate 4-semialdehyde + NADH + H+ (R01773, EC 1.1.1.3). Catalysed by homoserine dehydrogenase: JVX97_13220; bifunctional aspartokinase / homoserine dehydrogenase 1: thrA. Alternatively: L-Homoserine + NADP+ <=> L-Aspartate 4-semialdehyde + NADPH + H+ (R01775, EC 1.1.1.3). Catalysed by homoserine dehydrogenase: JVX97_13220; bifunctional aspartokinase / homoserine dehydrogenase 1: thrA.
(4) L-Homoserine => O-Phospho-L-homoserine. ATP + L-Homoserine <=> ADP + O-Phospho-L-homoserine (R01771, EC 2.7.1.39). Catalysed by homoserine kinase: JVX97_06840.
(5) O-Phospho-L-homoserine => L-Threonine. O-Phospho-L-homoserine + H2O <=> L-Threonine + Orthophosphate (R01466, EC 4.2.3.1). Catalysed by threonine synthase: thrC (JVX97_06845).

Pentose phosphate pathway, non-oxidative phase, fructose-6P => ribose-5P (module M00007, complete in this genome)
(1) D-Fructose 6-phosphate + D-Glyceraldehyde 3-phosphate <=> D-Erythrose 4-phosphate + D-Xylulose 5-phosphate (R01067, EC 2.2.1.1). Catalysed by transketolase: JVX97_06890, JVX97_06895, JVX97_10640, JVX97_10645.
(2) D-Erythrose 4-phosphate + D-Fructose 6-phosphate <=> Sedoheptulose 7-phosphate + D-Glyceraldehyde 3-phosphate. Sedoheptulose 7-phosphate + D-Glyceraldehyde 3-phosphate <=> D-Erythrose 4-phosphate + D-Fructose 6-phosphate (R08575, EC 2.2.1.2). Catalysed by transaldolase: fsa (JVX97_07060), fsa (JVX97_10635).
(3) Sedoheptulose 7-phosphate + D-Glyceraldehyde 3-phosphate <=> D-Ribose 5-phosphate + D-Xylulose 5-phosphate (R01641, EC 2.2.1.1). Catalysed by transketolase: JVX97_06890, JVX97_06895, JVX97_10640, JVX97_10645.
(4) D-Xylulose 5-phosphate <=> D-Ribulose 5-phosphate. D-Ribulose 5-phosphate <=> D-Xylulose 5-phosphate (R01529, EC 5.1.3.1). Catalysed by ribulose-phosphate 3-epimerase: JVX97_16290.
(5) D-Ribulose 5-phosphate <=> D-Ribose 5-phosphate. D-Ribose 5-phosphate <=> D-Ribulose 5-phosphate (R01056, EC 5.3.1.6). Catalysed by ribose 5-phosphate isomerase A: rpiA (JVX97_18805); ribose 5-phosphate isomerase B: rpiB (JVX97_27350).

Citrate cycle, first carbon oxidation, oxaloacetate => 2-oxoglutarate (module M00010, complete in this genome)
(1) Oxaloacetate + Acetyl-CoA => Citrate. Citrate + CoA <=> Acetyl-CoA + H2O + Oxaloacetate (R00351, EC 2.3.3.1, 2.3.3.5). Catalysed by citrate synthase: JVX97_06225; 2-methylcitrate synthase: prpC (JVX97_13295).
(2) Citrate => Isocitrate. Citrate <=> cis-Aconitate + H2O (R01325, EC 4.2.1.3). Catalysed by aconitate hydratase: JVX97_16300, acnA (JVX97_17395); aconitate hydratase 2 / 2-methylisocitrate dehydratase: JVX97_16295. Then: Isocitrate <=> cis-Aconitate + H2O (R01900, EC 4.2.1.3). Catalysed by aconitate hydratase: JVX97_16300, acnA; aconitate hydratase 2 / 2-methylisocitrate dehydratase: JVX97_16295. Alternatively: Citrate <=> Isocitrate (R01324, EC 4.2.1.3). Catalysed by aconitate hydratase: JVX97_16300, acnA; aconitate hydratase 2 / 2-methylisocitrate dehydratase: JVX97_16295.
(3) Isocitrate => 2-Oxoglutarate. Isocitrate + NADP+ <=> Oxalosuccinate + NADPH + H+ (R01899, EC 1.1.1.42). Catalysed by isocitrate dehydrogenase: JVX97_19480, icd (JVX97_21790). Then: Oxalosuccinate <=> 2-Oxoglutarate + CO2 (R00268, EC 1.1.1.42). Catalysed by isocitrate dehydrogenase: JVX97_19480, icd. Alternatively: Isocitrate + NADP+ <=> 2-Oxoglutarate + CO2 + NADPH + H+ (R00267, EC 1.1.1.42). Catalysed by isocitrate dehydrogenase: JVX97_19480, icd.

Proline biosynthesis, glutamate => proline (module M00015, complete in this genome)
(1) L-Glutamate => L-Glutamyl 5-phosphate. ATP + L-Glutamate <=> ADP + L-Glutamyl 5-phosphate (R00239, EC 2.7.2.11). Catalysed by glutamate 5-kinase: proB (JVX97_28600).
(2) L-Glutamyl 5-phosphate => L-Glutamate 5-semialdehyde. L-Glutamate 5-semialdehyde + Orthophosphate + NADP+ <=> L-Glutamyl 5-phosphate + NADPH + H+ (R03313, EC 1.2.1.41). Catalysed by glutamate-5-semialdehyde dehydrogenase: JVX97_28595.
(3) L-Glutamate 5-semialdehyde => (S)-1-Pyrroline-5-carboxylate. L-Glutamate 5-semialdehyde <=> (S)-1-Pyrroline-5-carboxylate + H2O (R03314). Non-enzymatic.
(4) (S)-1-Pyrroline-5-carboxylate => L-Proline. L-Proline + NADP+ <=> (S)-1-Pyrroline-5-carboxylate + NADPH + H+ (R01251, EC 1.5.1.2). Catalysed by pyrroline-5-carboxylate reductase: proC (JVX97_00375).

Cysteine biosynthesis, serine => cysteine (module M00021, complete in this genome)
(1) L-Serine => O-Acetyl-L-serine. L-Serine + Acetyl-CoA <=> O-Acetyl-L-serine + CoA (R00586, EC 2.3.1.30). Catalysed by serine O-acetyltransferase: JVX97_26850.
(2) O-Acetyl-L-serine + Hydrogen sulfide => L-Cysteine. O-Acetyl-L-serine + Hydrogen sulfide <=> L-Cysteine + Acetate (R00897, EC 2.5.1.47). Catalysed by cysteine synthase: JVX97_21660.

Valine/isoleucine biosynthesis, pyruvate => valine / 2-oxobutanoate => isoleucine (module M00019, partly present)
(1) Pyruvate => (S)-2-Acetolactate. (S)-2-Acetolactate + CO2 <=> 2 Pyruvate (R00226, EC 2.2.1.6). Catalysed by acetolactate synthase I/III small subunit: ilvN (JVX97_05390).
(2) (S)-2-Acetolactate <=> 3-Hydroxy-3-methyl-2-oxobutanoic acid (R05071, EC 1.1.1.86). Catalysed by ketol-acid reductoisomerase: ilvC (JVX97_05380).
(3) 3-Hydroxy-3-methyl-2-oxobutanoic acid => (R)-2,3-Dihydroxy-3-methylbutanoate. (R)-2,3-Dihydroxy-3-methylbutanoate + NADP+ <=> 3-Hydroxy-3-methyl-2-oxobutanoic acid + NADPH + H+ (R04440, EC 1.1.1.86). Catalysed by ketol-acid reductoisomerase: ilvC.
- Alternative to steps 2-3: (S)-2-Acetolactate => (R)-2,3-Dihydroxy-3-methylbutanoate. (R)-2,3-Dihydroxy-3-methylbutanoate + NADP+ <=> (S)-2-Acetolactate + NADPH + H+ (R04439, EC 1.1.1.86). Catalysed by ketol-acid reductoisomerase: ilvC.
(4) (R)-2,3-Dihydroxy-3-methylbutanoate => 3-Methyl-2-oxobutanoic acid. (R)-2,3-Dihydroxy-3-methylbutanoate <=> 3-Methyl-2-oxobutanoic acid + H2O (R04441, EC 4.2.1.9). Catalysed by dihydroxy-acid dehydratase: ilvD (JVX97_05400).
(5) 3-Methyl-2-oxobutanoic acid <=> L-Valine. L-Valine + 2-Oxoglutarate <=> 3-Methyl-2-oxobutanoic acid + L-Glutamate (R01214, EC 2.6.1.42). Catalysed by branched-chain amino acid aminotransferase: JVX97_05405, JVX97_05925, JVX97_22030.
(6) New starting compound: 2-Oxobutanoate => (S)-2-Aceto-2-hydroxybutanoate. Pyruvate + 2-Oxobutanoate <=> (S)-2-Aceto-2-hydroxybutanoate + CO2 (R08648, EC 2.2.1.6). Catalysed by acetolactate synthase I/III small subunit: ilvN.
(7) (S)-2-Aceto-2-hydroxybutanoate <=> (R)-3-Hydroxy-3-methyl-2-oxopentanoate (R05069, EC 1.1.1.86). Catalysed by ketol-acid reductoisomerase: ilvC.
(8) (R)-3-Hydroxy-3-methyl-2-oxopentanoate => (R)-2,3-Dihydroxy-3-methylpentanoate. (R)-2,3-Dihydroxy-3-methylpentanoate + NADP+ <=> (R)-3-Hydroxy-3-methyl-2-oxopentanoate + NADPH + H+ (R05068, EC 1.1.1.86). Catalysed by ketol-acid reductoisomerase: ilvC.
(9) (R)-2,3-Dihydroxy-3-methylpentanoate => (S)-3-Methyl-2-oxopentanoic acid. (R)-2,3-Dihydroxy-3-methylpentanoate <=> (S)-3-Methyl-2-oxopentanoic acid + H2O (R05070, EC 4.2.1.9). Catalysed by dihydroxy-acid dehydratase: ilvD.
(10) (S)-3-Methyl-2-oxopentanoic acid <=> L-Isoleucine. L-Isoleucine + 2-Oxoglutarate <=> (S)-3-Methyl-2-oxopentanoic acid + L-Glutamate (R02199, EC 2.6.1.42). Catalysed by branched-chain amino acid aminotransferase: JVX97_05405, JVX97_05925, JVX97_22030.

Lysine biosynthesis, succinyl-DAP pathway, aspartate => lysine (module M00016, partly present)
(1) L-Aspartate => 4-Phospho-L-aspartate. Reaction R00480 (JVX97_18670, JVX97_21770, thrA), as in step 1 of module M00527.
(2) 4-Phospho-L-aspartate => L-Aspartate 4-semialdehyde. Reaction R02291 (JVX97_04220), as in step 2 of module M00527.
(3) L-Aspartate 4-semialdehyde => (2S,4S)-4-Hydroxy-2,3,4,5-tetrahydrodipicolinate. Reaction R10147 (JVX97_07850), as in step 3 of module M00527.
(4) (2S,4S)-4-Hydroxy-2,3,4,5-tetrahydrodipicolinate => 2,3,4,5-Tetrahydrodipicolinate. Reaction R04198 (dapB, JVX97_13100), as in step 4 of module M00527. Alternatively: Reaction R04199 (dapB, JVX97_13100), as in step 4 of module M00527.
(5) 2,3,4,5-Tetrahydrodipicolinate => N-Succinyl-2-L-amino-6-oxoheptanedioate. Succinyl-CoA + 2,3,4,5-Tetrahydrodipicolinate + H2O <=> CoA + N-Succinyl-2-L-amino-6-oxoheptanedioate (R04365, EC 2.3.1.117). Catalysed by 2,3,4,5-tetrahydropyridine-2,6-dicarboxylate N-succinyltransferase: JVX97_01270.
(6) N-Succinyl-2-L-amino-6-oxoheptanedioate => N-Succinyl-LL-2,6-diaminoheptanedioate. N-Succinyl-LL-2,6-diaminoheptanedioate + 2-Oxoglutarate <=> N-Succinyl-2-L-amino-6-oxoheptanedioate + L-Glutamate (R04475, EC 2.6.1.17). Catalysed by acetylornithine/N-succinyldiaminopimelate aminotransferase: JVX97_00390, JVX97_26770.
(7) N-Succinyl-LL-2,6-diaminoheptanedioate => LL-2,6-Diaminoheptanedioate. Reaction R02734. No gene is listed for this step.
(8) LL-2,6-Diaminoheptanedioate => meso-2,6-Diaminoheptanedioate. Reaction R02735 (JVX97_04735), as in step 6 of module M00527.
(9) meso-2,6-Diaminoheptanedioate => L-Lysine. Reaction R00451 (lysA), as in step 7 of module M00527.

Methionine biosynthesis, aspartate => homoserine => methionine (module M00017, partly present)
(1) L-Aspartate => 4-Phospho-L-aspartate. Reaction R00480 (JVX97_18670, JVX97_21770, thrA), as in step 1 of module M00527.
(2) 4-Phospho-L-aspartate => L-Aspartate 4-semialdehyde. Reaction R02291 (JVX97_04220), as in step 2 of module M00527.
(3) L-Aspartate 4-semialdehyde => L-Homoserine. Reaction R01773 (JVX97_13220, thrA), as in step 3 of module M00018. Alternatively: Reaction R01775 (JVX97_13220, thrA), as in step 3 of module M00018.
(4) L-Homoserine => O-Succinyl-L-homoserine. Succinyl-CoA + L-Homoserine <=> CoA + O-Succinyl-L-homoserine (R01777, EC 2.3.1.46). Catalysed by homoserine O-acetyltransferase/O-succinyltransferase: metX (JVX97_13225); homoserine O-succinyltransferase/O-acetyltransferase: metA (JVX97_17405).
(5) O-Succinyl-L-homoserine => L-Cystathionine. Reaction R03260. No gene is listed for this step.
(6) From the product of step 3: L-Homoserine => O-Phospho-L-homoserine. Reaction R01771 (JVX97_06840), as in step 4 of module M00018.
(7) O-Phospho-L-homoserine => L-Cystathionine. Reaction R13363. No gene is listed for this step.
(8) L-Cystathionine => L-Homocysteine. L-Cystathionine + H2O <=> L-Homocysteine + Ammonia + Pyruvate (R01286, EC 4.4.1.13). Catalysed by cysteine-S-conjugate beta-lyase: JVX97_21575.
(9) L-Homocysteine => L-Methionine. 5-Methyltetrahydropteroyltri-L-glutamate + L-Homocysteine <=> Tetrahydropteroyltri-L-glutamate + L-Methionine (R04405, EC 2.1.1.14). Catalysed by 5-methyltetrahydropteroyltriglutamate--homocysteine methyltransferase: metE (JVX97_00735).

Arginine biosynthesis, glutamate => acetylcitrulline => arginine (module M00845, partly present)
(1) L-Glutamate => N-Acetyl-L-glutamate. Reaction R00259. No gene is listed for this step.
(2) N-Acetyl-L-glutamate => N-Acetyl-L-glutamate 5-phosphate. ATP + N-Acetyl-L-glutamate <=> ADP + N-Acetyl-L-glutamate 5-phosphate (R02649, EC 2.7.2.8). Catalysed by acetylglutamate kinase: argB (JVX97_00380).
(3) N-Acetyl-L-glutamate 5-phosphate => N-Acetyl-L-glutamate 5-semialdehyde. N-Acetyl-L-glutamate 5-semialdehyde + Orthophosphate + NADP+ <=> N-Acetyl-L-glutamate 5-phosphate + NADPH + H+ (R03443, EC 1.2.1.38). Catalysed by N-acetyl-gamma-glutamyl-phosphate reductase: JVX97_00180.
(4) N-Acetyl-L-glutamate 5-semialdehyde => N-Acetylornithine. N-Acetylornithine + 2-Oxoglutarate <=> N-Acetyl-L-glutamate 5-semialdehyde + L-Glutamate (R02283, EC 2.6.1.11). Catalysed by acetylornithine/N-succinyldiaminopimelate aminotransferase: JVX97_00390, JVX97_26770.
(5) N-Acetylornithine + Carbamoyl phosphate => N-Acetyl-L-citrulline. Reaction R07245. No gene is listed for this step.
(6) N-Acetyl-L-citrulline => L-Citrulline. N-Acetyl-L-citrulline + H2O <=> Acetate + L-Citrulline (R09107, EC 3.5.1.16). Catalysed by acetylornithine deacetylase: JVX97_00370.
(7) L-Citrulline + L-Aspartate => N-(L-Arginino)succinate. ATP + L-Citrulline + L-Aspartate <=> AMP + Diphosphate + N-(L-Arginino)succinate (R01954, EC 6.3.4.5). Catalysed by argininosuccinate synthase: argG (JVX97_00185).
(8) N-(L-Arginino)succinate => L-Arginine + Fumarate. N-(L-Arginino)succinate <=> Fumarate + L-Arginine (R01086, EC 4.3.2.1). Catalysed by argininosuccinate lyase: argH (JVX97_00070).

Shikimate pathway, phosphoenolpyruvate + erythrose-4P => chorismate (module M00022, partly present)
(1) Phosphoenolpyruvate + D-Erythrose 4-phosphate => 2-Dehydro-3-deoxy-D-arabino-heptonate 7-phosphate. Reaction R01826. No gene is listed for this step.
(2) 2-Dehydro-3-deoxy-D-arabino-heptonate 7-phosphate => 3-Dehydroquinate. 2-Dehydro-3-deoxy-D-arabino-heptonate 7-phosphate <=> 3-Dehydroquinate + Orthophosphate (R03083, EC 4.2.3.4). Catalysed by 3-dehydroquinate synthase: aroB (JVX97_21280).
(3) 3-Dehydroquinate => 3-Dehydroshikimate. 3-Dehydroquinate <=> 3-Dehydroshikimate + H2O (R03084, EC 4.2.1.10). Catalysed by 3-dehydroquinate dehydratase II: aroQ (JVX97_12400).
(4) 3-Dehydroshikimate => Shikimate. Reaction R02413. No gene is listed for this step.
(5) Shikimate => Shikimate 3-phosphate. ATP + Shikimate <=> ADP + Shikimate 3-phosphate (R02412, EC 2.7.1.71). Catalysed by shikimate kinase: JVX97_26875.
(6) Shikimate 3-phosphate => 5-O-(1-Carboxyvinyl)-3-phosphoshikimate. Phosphoenolpyruvate + Shikimate 3-phosphate <=> Orthophosphate + 5-O-(1-Carboxyvinyl)-3-phosphoshikimate (R03460, EC 2.5.1.19). Catalysed by 3-phosphoshikimate 1-carboxyvinyltransferase: aroA (JVX97_07960).
(7) 5-O-(1-Carboxyvinyl)-3-phosphoshikimate => Chorismate. 5-O-(1-Carboxyvinyl)-3-phosphoshikimate <=> Chorismate + Orthophosphate (R01714, EC 4.2.3.5). Catalysed by chorismate synthase: aroC (JVX97_07955).

Cysteine biosynthesis, methionine => cysteine (module M00609, partly present)
(1) L-Methionine => S-Adenosyl-L-methionine. Orthophosphate + Diphosphate + S-Adenosyl-L-methionine <=> ATP + L-Methionine + H2O (R00177, EC 2.5.1.6). Catalysed by S-adenosylmethionine synthetase: JVX97_03715.
(2) S-Adenosyl-L-methionine => S-Adenosyl-L-homocysteine. Reaction R10404. No gene is listed for this step.
(3) S-Adenosyl-L-homocysteine => S-Ribosyl-L-homocysteine. S-Adenosyl-L-homocysteine + H2O <=> S-Ribosyl-L-homocysteine + Adenine (R00194, EC 3.2.2.9). Catalysed by adenosylhomocysteine nucleosidase: JVX97_17230.
(4) S-Ribosyl-L-homocysteine => L-Homocysteine. S-Ribosyl-L-homocysteine <=> (S)-4,5-Dihydroxypentane-2,3-dione + L-Homocysteine (R01291, EC 4.4.1.21). Catalysed by S-ribosylhomocysteine lyase: JVX97_17235.
(5) L-Homocysteine => L-Cystathionine. Reaction R10305. No gene is listed for this step.
(6) L-Cystathionine => L-Cysteine. L-Cystathionine + H2O <=> L-Cysteine + Ammonia + 2-Oxobutanoate (R01001, EC 4.4.1.1). Catalysed by cystathionine gamma-lyase: JVX97_04270.

Phenylalanine biosynthesis, chorismate => phenylpyruvate => phenylalanine (module M00024, partly present)
(1) Chorismate <=> Prephenate (R01715, EC 5.4.99.5). Catalysed by chorismate mutase: JVX97_07965.
(2) Prephenate => Phenylpyruvate. Prephenate <=> Phenylpyruvate + H2O + CO2 (R01373, EC 4.2.1.51). Catalysed by prephenate dehydratase: JVX97_07970.
(3) Phenylpyruvate => L-Phenylalanine. L-Phenylalanine + 2-Oxoglutarate <=> Phenylpyruvate + L-Glutamate (R00694, EC 2.6.1.1, 2.6.1.9). Catalysed by aspartate aminotransferase: JVX97_07435, JVX97_16370; histidinol-phosphate aminotransferase: hisC.

Tyrosine biosynthesis, chorismate => HPP => tyrosine (module M00025, partly present)
(1) Chorismate => Prephenate. Reaction R01715 (JVX97_07965), as in step 1 of module M00024.
(2) Prephenate => 3-(4-Hydroxyphenyl)pyruvate. Prephenate + NAD+ <=> 3-(4-Hydroxyphenyl)pyruvate + CO2 + NADH + H+ (R01728, EC 1.3.1.12). Catalysed by prephenate dehydrogenase: JVX97_11750.
(3) 3-(4-Hydroxyphenyl)pyruvate => L-Tyrosine. L-Tyrosine + 2-Oxoglutarate <=> 3-(4-Hydroxyphenyl)pyruvate + L-Glutamate (R00734, EC 2.6.1.1, 2.6.1.9). Catalysed by aspartate aminotransferase: JVX97_07435, JVX97_16370; histidinol-phosphate aminotransferase: hisC.

Isoleucine biosynthesis, pyruvate => 2-oxobutanoate (module M00535, partly present)
(1) Pyruvate => (R)-2-Methylmalate. Reaction R07399. No gene is listed for this step.
(2) (R)-2-Methylmalate => 2-Methylmaleate. (R)-2-Methylmalate <=> 2-Methylmaleate + H2O (R03896, EC 4.2.1.35). Catalysed by 3-isopropylmalate/(R)-2-methylmalate dehydratase large subunit: leuC (JVX97_05375); 3-isopropylmalate/(R)-2-methylmalate dehydratase small subunit: leuD (JVX97_05370).
(3) 2-Methylmaleate => D-erythro-3-Methylmalate. 2-Methylmaleate + H2O <=> D-erythro-3-Methylmalate (R03898, EC 4.2.1.35). Catalysed by 3-isopropylmalate/(R)-2-methylmalate dehydratase large subunit: leuC; 3-isopropylmalate/(R)-2-methylmalate dehydratase small subunit: leuD.
(4) D-erythro-3-Methylmalate => 2-Oxobutanoate. 2-Oxobutanoate + CO2 + NADH + H+ <=> D-erythro-3-Methylmalate + NAD+ (R00994, EC 1.1.1.85). Catalysed by 3-isopropylmalate dehydrogenase: leuB (JVX97_05360).

Serine biosynthesis, glycerate-3P => serine (module M00020, partly present)
(1) 3-Phospho-D-glycerate <=> 3-Phosphonooxypyruvate. 3-Phospho-D-glycerate + NAD+ <=> 3-Phosphonooxypyruvate + NADH + H+ (R01513, EC 1.1.1.95). Catalysed by D-3-phosphoglycerate dehydrogenase / 2-oxoglutarate reductase: JVX97_03405, JVX97_04285, JVX97_05850, JVX97_21775.
(2) 3-Phosphonooxypyruvate <=> O-Phospho-L-serine. O-Phospho-L-serine + 2-Oxoglutarate <=> 3-Phosphonooxypyruvate + L-Glutamate (R04173, EC 2.6.1.52). Catalysed by phosphoserine aminotransferase: serC (JVX97_21780).
(3) O-Phospho-L-serine => L-Serine. Reaction R00582. No gene is listed for this step.

Formaldehyde assimilation, ribulose monophosphate pathway (module M00345, partly present)
(1) D-Ribulose 5-phosphate + Formaldehyde <=> D-arabino-Hex-3-ulose 6-phosphate. Reaction R05338. No gene is listed for this step.
(2) D-arabino-Hex-3-ulose 6-phosphate <=> D-Fructose 6-phosphate. Reaction R05339. No gene is listed for this step.
(3) D-Fructose 6-phosphate <=> D-Fructose 1,6-bisphosphate. ATP + D-Fructose 6-phosphate <=> ADP + D-Fructose 1,6-bisphosphate (R00756, EC 2.7.1.11). Catalysed by 6-phosphofructokinase 1: pfkA (JVX97_04080), pfkA (JVX97_15075); 6-phosphofructokinase 2: JVX97_14645.
(4) D-Fructose 1,6-bisphosphate <=> D-Glyceraldehyde 3-phosphate. D-Fructose 1,6-bisphosphate <=> Glycerone phosphate + D-Glyceraldehyde 3-phosphate (R01068, EC 4.1.2.13). Catalysed by fructose-bisphosphate aldolase, class II: fbaA (JVX97_07500); fructose-bisphosphate aldolase, class I: JVX97_26200.

Further reactions
- L-Threonine => 2-Oxobutanoate. L-Threonine <=> 2-Oxobutanoate + Ammonia (R00996, EC 4.3.1.19). Catalysed by threonine dehydratase: ilvA (JVX97_05350).
- N-Acetylornithine => L-Ornithine. N-Acetylornithine + H2O <=> Acetate + L-Ornithine (R00669, EC 3.5.1.16). Catalysed by acetylornithine deacetylase: JVX97_00370.
- L-Arginine => L-Ornithine + Urea. L-Arginine + H2O <=> L-Ornithine + Urea (R00551, EC 3.5.3.1). Catalysed by arginase: JVX97_16990.
- L-Arogenate => L-Phenylalanine. L-Arogenate <=> L-Phenylalanine + H2O + CO2 (R00691, EC 4.2.1.51). Catalysed by prephenate dehydratase: JVX97_07970.
- D-Ribose 5-phosphate => 5-Phospho-alpha-D-ribose 1-diphosphate. ATP + D-Ribose 5-phosphate <=> AMP + 5-Phospho-alpha-D-ribose 1-diphosphate (R01049, EC 2.7.6.1). Catalysed by ribose-phosphate pyrophosphokinase: JVX97_06265, JVX97_22180.
- 3-Methyl-2-oxobutanoic acid => alpha-Isopropylmalate. alpha-Isopropylmalate + CoA <=> Acetyl-CoA + 3-Methyl-2-oxobutanoic acid + H2O (R01213, EC 2.3.3.13). Catalysed by 2-isopropylmalate synthase: JVX97_05355.
- alpha-Isopropylmalate => (2R,3S)-3-Isopropylmalate. (2R,3S)-3-Isopropylmalate <=> alpha-Isopropylmalate (R10170, EC 4.2.1.33). Catalysed by 3-isopropylmalate/(R)-2-methylmalate dehydratase large subunit: leuC; 3-isopropylmalate/(R)-2-methylmalate dehydratase small subunit: leuD.
- (2R,3S)-3-Isopropylmalate => 4-Methyl-2-oxopentanoate. (2R,3S)-3-Isopropylmalate + NAD+ <=> 4-Methyl-2-oxopentanoate + CO2 + NADH + H+ (R10052, EC 1.1.1.85). Catalysed by 3-isopropylmalate dehydrogenase: leuB.
- L-Aspartate <=> Oxaloacetate. L-Aspartate + 2-Oxoglutarate <=> Oxaloacetate + L-Glutamate (R00355, EC 2.6.1.1). Catalysed by aspartate aminotransferase: JVX97_07435, JVX97_16370.
- L-Aspartate => L-Asparagine. ATP + L-Aspartate + Ammonia <=> AMP + Diphosphate + L-Asparagine (R00483, EC 6.3.1.1). Catalysed by aspartate--ammonia ligase: JVX97_11785.
- L-Aspartate => L-Asparagine. ATP + L-Aspartate + L-Glutamine + H2O <=> AMP + Diphosphate + L-Asparagine + L-Glutamate (R00578, EC 6.3.5.4). Catalysed by asparagine synthase (glutamine-hydrolysing): asnB (JVX97_07170).
- L-Glutamate => L-Glutamine. ATP + L-Glutamate + Ammonia <=> ADP + Orthophosphate + L-Glutamine (R00253, EC 6.3.1.2). Catalysed by glutamine synthetase: JVX97_13245, JVX97_17610.
- L-Glutamine => L-Glutamate. 2 L-Glutamate + NADP+ <=> L-Glutamine + 2-Oxoglutarate + NADPH + H+ (R00114, EC 1.4.1.13). Catalysed by glutamate synthase (NADPH) large chain: gltB (JVX97_27810); glutamate synthase (NADPH) small chain: JVX97_27815.
- L-Threonine <=> Glycine. L-Threonine <=> Glycine + Acetaldehyde (R00751, EC 4.1.2.48). Catalysed by threonine aldolase: JVX97_17100.
- Glycine <=> L-Serine. 5,10-Methylenetetrahydrofolate + Glycine + H2O <=> Tetrahydrofolate + L-Serine (R00945, EC 2.1.2.1). Catalysed by glycine hydroxymethyltransferase: JVX97_27455.
- L-Serine => Pyruvate. L-Serine <=> Pyruvate + Ammonia (R00220, EC 4.3.1.17, 4.3.1.19). Catalysed by L-serine dehydratase: JVX97_04390; threonine dehydratase: ilvA.
- (S)-1-Pyrroline-5-carboxylate => L-Proline. L-Proline + NAD+ <=> (S)-1-Pyrroline-5-carboxylate + NADH + H+ (R01248, EC 1.5.1.2). Catalysed by pyrroline-5-carboxylate reductase: proC.
- O-Phospho-L-serine => L-Cysteine. O-Phospho-L-serine + Hydrogen sulfide <=> L-Cysteine + Orthophosphate (R07274, EC 2.5.1.47). Catalysed by cysteine synthase: JVX97_21660.
- L-Phenylalanine => L-Tyrosine. Tetrahydrobiopterin + L-Phenylalanine + Oxygen <=> Dihydrobiopterin + L-Tyrosine + H2O (R01795, EC 1.14.16.1). Catalysed by phenylalanine-4-hydroxylase: JVX97_22915.
- O-Acetyl-L-serine => S-Sulfo-L-cysteine. O-Acetyl-L-serine + Thiosulfate <=> S-Sulfo-L-cysteine + Acetate (R03132, EC 2.5.1.144). Catalysed by S-sulfo-L-cysteine synthase (O-acetyl-L-serine-dependent): cysM (JVX97_26845).
- L-Histidinol => L-Histidine. L-Histidinol + 2 NAD+ + H2O <=> L-Histidine + 2 NADH + 2 H+ (R01158, EC 1.1.1.23). Catalysed by histidinol dehydrogenase: hisD.
- L-Leucine <=> 4-Methyl-2-oxopentanoate. L-Leucine + 2-Oxoglutarate <=> 4-Methyl-2-oxopentanoate + L-Glutamate (R01090, EC 2.6.1.42). Catalysed by branched-chain amino acid aminotransferase: JVX97_05405, JVX97_05925, JVX97_22030.

Modules complete in this genome
- Lysine biosynthesis, DAP aminotransferase pathway, aspartate => lysine (M00527)
- Cysteine biosynthesis, serine => cysteine (M00021)
- Tryptophan biosynthesis, chorismate => tryptophan (M00023)
- Histidine biosynthesis, PRPP => histidine (M00026)
- Citrate cycle, first carbon oxidation, oxaloacetate => 2-oxoglutarate (M00010)
- Glycolysis, core module involving three-carbon compounds (M00002)
- PRPP biosynthesis, ribose-5P => PRPP (M00005)
- Pentose phosphate pathway, non-oxidative phase, fructose-6P => ribose-5P (M00007)
- Proline biosynthesis, glutamate => proline (M00015)
- Threonine biosynthesis, aspartate => homoserine => threonine (M00018)
- Leucine biosynthesis, 2-oxoisovalerate => 2-oxoisocaproate (M00432)
